Fatty acid synthesis in an organism or community that the file does not name
Subsystem of CfelisWinnie (maureencarey/paradigm), a genome-scale metabolic model of an organism or community that the file does not name. It holds 30 reactions and 2 genes.
The model file names no subsystems; reactions are grouped by the subsystem or pathway that their identifiers have in BiGG, VMH, KEGG or MetaCyc, so a group may be only a fragment of its pathway.

1. B-ketoacyl synthetase (Iso-C14:0) (KAS1), EC 2.3.1.41
   14 H+ + Isobutyryl-CoA + 5 Malonyl CoA C24H33N7O19P3S + 10 Nicotinamide adenine dinucleotide phosphate - reduced -> 5 CO2 + 6 Coenzyme A + Fatty acid (Iso-C14:0) + 4 H2O + 10 Nicotinamide adenine dinucleotide phosphate  (cytosol)
   Genes: CF000920.mRNA-p1

2. B-ketoacyl synthetase (Iso-C15:0) (KAS3), EC 2.3.1.41
   14 H+ + Isovaleryl-CoA + 5 Malonyl CoA C24H33N7O19P3S + 10 Nicotinamide adenine dinucleotide phosphate - reduced -> 5 CO2 + 6 Coenzyme A + Fatty acid (Iso-C15:0) + 4 H2O + 10 Nicotinamide adenine dinucleotide phosphate  (cytosol)
   Genes: CF000920.mRNA-p1

3. B-ketoacyl synthetase (Iso-C16:1) (KAS5), EC 2.3.1.41
   16 H+ + Isobutyryl-CoA + 6 Malonyl CoA C24H33N7O19P3S + 11 Nicotinamide adenine dinucleotide phosphate - reduced -> 6 CO2 + 7 Coenzyme A + Fatty acid (Iso-C16:1) + 5 H2O + 11 Nicotinamide adenine dinucleotide phosphate  (cytosol)
   Genes: CF000920.mRNA-p1

4. B-ketoacyl synthetase (Iso-C16:0) (KAS6), EC 2.3.1.41
   17 H+ + Isobutyryl-CoA + 6 Malonyl CoA C24H33N7O19P3S + 12 Nicotinamide adenine dinucleotide phosphate - reduced -> 6 CO2 + 7 Coenzyme A + Fatty acid (iso-C16:0) + 5 H2O + 12 Nicotinamide adenine dinucleotide phosphate  (cytosol)
   Genes: CF000920.mRNA-p1

5. B-ketoacyl synthetase (n-C16:1) (KAS7)
   Acetyl-CoA + 19 H+ + 7 Malonyl CoA C24H33N7O19P3S + 13 Nicotinamide adenine dinucleotide phosphate - reduced -> 7 CO2 + 8 Coenzyme A + 6 H2O + Hexadecenoate (n-C16:1) + 13 Nicotinamide adenine dinucleotide phosphate  (cytosol)
   Genes: CF000920.mRNA-p1

6. Fatty acid biosynthesis (n-C10:0) (C100SN)
   Acetoacetyl-ACP + 11 H+ + 3 Malonyl-[acyl-carrier protein] + 8 Nicotinamide adenine dinucleotide phosphate - reduced -> 3 Acyl carrier protein + 3 CO2 + Decanoyl-ACP (n-C10:0ACP) + 4 H2O + 8 Nicotinamide adenine dinucleotide phosphate  (cytosol)
   Genes: CF000920.mRNA-p1

7. Fatty acid biosynthesis (n-C12:0) (FASC120ACP)
   Decanoyl-ACP (n-C10:0ACP) + 3 H+ + Malonyl-[acyl-carrier protein] + 2 Nicotinamide adenine dinucleotide phosphate - reduced -> Acyl carrier protein + CO2 + Dodecanoyl-ACP (n-C12:0ACP) + H2O + 2 Nicotinamide adenine dinucleotide phosphate  (cytosol)
   Genes: CF000920.mRNA-p1

8. Fatty acid biosynthesis (n-C14:1) (FASC141ACP)
   Dodecanoyl-ACP (n-C12:0ACP) + 2 H+ + Malonyl-[acyl-carrier protein] + Nicotinamide adenine dinucleotide phosphate - reduced -> Acyl carrier protein + CO2 + H2O + Nicotinamide adenine dinucleotide phosphate + Cis-tetradec-7-enoyl-[acyl-carrier protein] (n-C14:1)  (cytosol)
   Genes: CF000920.mRNA-p1

9. Fatty acid biosynthesis (n-C14:0) (FASC140ACP)
   Dodecanoyl-ACP (n-C12:0ACP) + 3 H+ + Malonyl-[acyl-carrier protein] + 2 Nicotinamide adenine dinucleotide phosphate - reduced -> Acyl carrier protein + CO2 + H2O + Myristoyl-ACP (n-C14:0ACP) + 2 Nicotinamide adenine dinucleotide phosphate  (cytosol)
   Genes: CF000920.mRNA-p1

10. Fatty acid biosynthesis (n-C16:0) (FASC160ACP)
   3 H+ + Malonyl-[acyl-carrier protein] + Myristoyl-ACP (n-C14:0ACP) + 2 Nicotinamide adenine dinucleotide phosphate - reduced -> Acyl carrier protein + CO2 + H2O + 2 Nicotinamide adenine dinucleotide phosphate + Palmitoyl-ACP (n-C16:0ACP)  (cytosol)
   Genes: CF000920.mRNA-p1

11. 3-hydroxy-octadecanoyl-ACP synthesis (KAS_HP2)
   2 H+ + Malonyl-[acyl-carrier protein] + Nicotinamide adenine dinucleotide phosphate - reduced + Palmitoyl-ACP (n-C16:0ACP) -> (R)-3-Hydroxyoctadecanoyl-[acyl-carrier protein] + Acyl carrier protein + CO2 + Nicotinamide adenine dinucleotide phosphate  (cytosol)
   Genes: CF000920.mRNA-p1

12. Fatty acid biosynthesis (n-C18:1) (FASC181ACP)
   2 H+ + Malonyl-[acyl-carrier protein] + Nicotinamide adenine dinucleotide phosphate - reduced + Palmitoyl-ACP (n-C16:0ACP) -> Acyl carrier protein + CO2 + H2O + Nicotinamide adenine dinucleotide phosphate + Cis-octadec-11-enoyl-[acyl-carrier protein] (n-C18:1)  (cytosol)
   Genes: CF000920.mRNA-p1

13. Fatty acid biosynthesis (n-C18:0) (FASC180ACP)
   3 H+ + Malonyl-[acyl-carrier protein] + 2 Nicotinamide adenine dinucleotide phosphate - reduced + Palmitoyl-ACP (n-C16:0ACP) -> Acyl carrier protein + CO2 + H2O + 2 Nicotinamide adenine dinucleotide phosphate + Octadecanoyl-ACP (n-C18:0ACP)  (cytosol)
   Genes: CF000920.mRNA-p1

14. Fatty acid biosynthesis (n-C20:0) (FASC200ACP)
   3 H+ + Malonyl-[acyl-carrier protein] + 2 Nicotinamide adenine dinucleotide phosphate - reduced + Octadecanoyl-ACP (n-C18:0ACP) -> Acyl carrier protein + Eicosanoyl-ACP (n-C20:0) + CO2 + H2O + 2 Nicotinamide adenine dinucleotide phosphate  (cytosol)
   Genes: CF000920.mRNA-p1

15. Fatty acid biosynthesis (n-C22:0) (FASC220ACP)
   Eicosanoyl-ACP (n-C20:0) + 3 H+ + Malonyl-[acyl-carrier protein] + 2 Nicotinamide adenine dinucleotide phosphate - reduced -> Acyl carrier protein + Docosanoyl-ACP (n-C22:0) + CO2 + H2O + 2 Nicotinamide adenine dinucleotide phosphate  (cytosol)
   Genes: CF000920.mRNA-p1

16. Fatty acid biosynthesis (n-C24:0) (FASC240ACP)
   Docosanoyl-ACP (n-C22:0) + 3 H+ + Malonyl-[acyl-carrier protein] + 2 Nicotinamide adenine dinucleotide phosphate - reduced -> Acyl carrier protein + CO2 + H2O + Tetracosanoyl-ACP (n-C24:0) + 2 Nicotinamide adenine dinucleotide phosphate  (cytosol)
   Genes: CF000920.mRNA-p1

17. Fatty acid biosynthesis (n-C22:1) (FASC221ACP)
   Eicosanoyl-ACP (n-C20:0) + 2 H+ + Malonyl-[acyl-carrier protein] + Nicotinamide adenine dinucleotide phosphate - reduced -> Acyl carrier protein + Dosa-11-enoyl-ACP (n-C20:1) + CO2 + H2O + Nicotinamide adenine dinucleotide phosphate  (cytosol)
   Genes: CF000920.mRNA-p1

18. Fatty acid biosynthesis (n-C20:1) (FASC201ACP)
   2 H+ + Malonyl-[acyl-carrier protein] + Nicotinamide adenine dinucleotide phosphate - reduced + Octadecanoyl-ACP (n-C18:0ACP) -> Acyl carrier protein + Cis-eicosa-11-enoyl-[acyl-carrier protein] (n-C20:1) + CO2 + H2O + Nicotinamide adenine dinucleotide phosphate  (cytosol)
   Genes: CF000920.mRNA-p1

19. Fatty acid biosynthesis (n-C18:2) (FASC182ACP)
   H+ + Malonyl-[acyl-carrier protein] + Palmitoyl-ACP (n-C16:0ACP) -> Acyl carrier protein + CO2 + H2O + Octadecynoyl ACP n C182ACP  (cytosol)
   Genes: CF000920.mRNA-p1

20. Fatty acid biosynthesis (n-C16:1) (FASC161ACP)
   2 H+ + Malonyl-[acyl-carrier protein] + Myristoyl-ACP (n-C14:0ACP) + Nicotinamide adenine dinucleotide phosphate - reduced -> Acyl carrier protein + CO2 + H2O + Cis-hexadec-9-enoyl-[acyl-carrier protein] (n-C16:1) + Nicotinamide adenine dinucleotide phosphate  (cytosol)
   Genes: CF000920.mRNA-p1

21. 3-hydroxy-palmetoyl-ACP synthesis (KAS_HP)
   2 H+ + Malonyl-[acyl-carrier protein] + Myristoyl-ACP (n-C14:0ACP) + Nicotinamide adenine dinucleotide phosphate - reduced -> R-3-hydroxypalmitoyl-[acyl-carrier protein] + Acyl carrier protein + CO2 + Nicotinamide adenine dinucleotide phosphate  (cytosol)
   Genes: CF000920.mRNA-p1

22. B-ketoacyl synthetase (Anteiso-C17:1) (KAS10), EC 2.3.1.41
   2-Methylbutanoyl-CoA + 16 H+ + 6 Malonyl CoA C24H33N7O19P3S + 11 Nicotinamide adenine dinucleotide phosphate - reduced -> 6 CO2 + 7 Coenzyme A + Fatty acid (Anteiso-C17:1) + 5 H2O + 11 Nicotinamide adenine dinucleotide phosphate  (cytosol)
   Genes: CF000920.mRNA-p1

23. B-ketoacyl synthetase (Iso-C17:0) (KAS11), EC 2.3.1.41
   17 H+ + Isovaleryl-CoA + 6 Malonyl CoA C24H33N7O19P3S + 12 Nicotinamide adenine dinucleotide phosphate - reduced -> 6 CO2 + 7 Coenzyme A + Fatty acid (Iso-C17:0) + 5 H2O + 12 Nicotinamide adenine dinucleotide phosphate  (cytosol)
   Genes: CF000920.mRNA-p1

24. B-ketoacyl synthetase (octadecanoate) (KAS13), EC 2.3.1.41
   Acetyl-CoA + 23 H+ + 8 Malonyl CoA C24H33N7O19P3S + 16 Nicotinamide adenine dinucleotide phosphate - reduced -> 8 CO2 + 9 Coenzyme A + 7 H2O + 16 Nicotinamide adenine dinucleotide phosphate + Octadecanoate (n-C18:0)  (cytosol)
   Genes: CF000920.mRNA-p1

25. B-ketoacyl synthetase (n-C18:1) (KAS17)
   Acetyl-CoA + 22 H+ + 8 Malonyl CoA C24H33N7O19P3S + 15 Nicotinamide adenine dinucleotide phosphate - reduced -> 8 CO2 + 9 Coenzyme A + 7 H2O + 15 Nicotinamide adenine dinucleotide phosphate + Octadecenoate (n-C18:1)  (cytosol)
   Genes: CF000920.mRNA-p1

26. B-ketoacyl synthetase (Anteiso-C15:0) (KAS4), EC 2.3.1.41
   2-Methylbutanoyl-CoA + 14 H+ + 5 Malonyl CoA C24H33N7O19P3S + 10 Nicotinamide adenine dinucleotide phosphate - reduced -> 5 CO2 + 6 Coenzyme A + Fatty acid (Anteiso-C15:0) + 4 H2O + 10 Nicotinamide adenine dinucleotide phosphate  (cytosol)
   Genes: CF000920.mRNA-p1

27. Trans-2-enoyl-CoA reductase (18:0) (NADPH) (ECOAR), EC 1.3.1.93, 1.3.1.38
   H+ + Nicotinamide adenine dinucleotide phosphate - reduced + Trans-Octadec-2-enoyl-CoA -> Nicotinamide adenine dinucleotide phosphate + Stearoyl-CoA (n-C18:0CoA)  (cytosol)
   Genes: CF002172.mRNA-p1

28. B-ketoacyl synthetase (Anteiso-C17:0) (KAS12), EC 2.3.1.41
   2-Methylbutanoyl-CoA + 17 H+ + 6 Malonyl CoA C24H33N7O19P3S + 12 Nicotinamide adenine dinucleotide phosphate - reduced -> 6 CO2 + 7 Coenzyme A + Fatty acid (Anteiso-C17:0) + 5 H2O + 12 Nicotinamide adenine dinucleotide phosphate  (cytosol)
   Genes: CF000920.mRNA-p1

29. B-ketoacyl synthetase (Iso-C17:1) (KAS9), EC 2.3.1.41
   16 H+ + Isovaleryl-CoA + 6 Malonyl CoA C24H33N7O19P3S + 11 Nicotinamide adenine dinucleotide phosphate - reduced -> 6 CO2 + 7 Coenzyme A + Fatty acid (Iso-C17:1) + 5 H2O + 11 Nicotinamide adenine dinucleotide phosphate  (cytosol)
   Genes: CF000920.mRNA-p1

30. Butyrate Coenzyme A Ligase (HMR_0180)
   ATP + Coenzyme A + Decanoate (n-C10:0) -> AMP + Decanoyl-CoA (n-C10:0CoA) + Diphosphate  (cytosol)

Genes: CF000920.mRNA-p1, CF002172.mRNA-p1